One subsystem of Lactobacillus oris F0423 (Tjmoutinho/Lactobacillus), a genome-scale metabolic model of Limosilactobacillus oris F0423: 5 reactions and 2 genes.
The model file names no subsystems; reactions are grouped by the subsystem or pathway that their identifiers have in BiGG, VMH, KEGG or MetaCyc, so a group may be only a fragment of its pathway.

1. D-erythrose 4-phosphate:NAD+ oxidoreductase, EC 1.2.1.72
   H2O + NAD + D-Erythrose4-phosphate → NADH + 2 H+ + 4-Phosphoerythronate  (cytosol)
   Genes: 944562_._4_._peg_._1811

2. ATP:pyridoxal 5'-phosphotransferase, EC 2.7.1.35
   ATP + Pyridoxal ⇌ ADP + Pyridoxal phosphate + H+  (cytosol)
   Genes: 944562_._4_._peg_._1781

3. ATP:pyridoxine 5'-phosphotransferase, EC 2.7.1.-, 2.7.1.35
   ATP + Pyridoxol ⇌ ADP + H+ + Pyridoxine phosphate  (cytosol)
   Genes: 944562_._4_._peg_._1781

4. ATP:pyridoxal 5'-phosphotransferase, EC 2.7.1.35
   ATP + PM ⇌ ADP + H+ + Pyridoxamine phosphate  (cytosol)
   Genes: 944562_._4_._peg_._1781

5. Pyridoxal 5-phosphate synthase
   L-Glutamine + Glyceraldehyde3-phosphate + D-Ribulose5-phosphate → 3 H2O + Phosphate + Pyridoxal phosphate + L-Glutamate + H+  (cytosol)

Subsystem: Vitamin B6 metabolism